Pyruvate metabolism in an organism or community that the file does not name
Subsystem of lane122s000603_bin.1.o (franciscozorrilla/soil_auxo), a genome-scale metabolic model of an organism or community that the file does not name. It holds 3 reactions and 3 genes.
The model file names no subsystems; reactions are grouped by the subsystem or pathway that their identifiers have in BiGG, VMH, KEGG or MetaCyc, so a group may be only a fragment of its pathway.

1. Acetyl-CoA synthetase, EC 6.2.1.1
   Acetate + ATP + Coenzyme A -> Acetyl-CoA + AMP + Diphosphate  (cytosol)
   Genes: k141_220964_flag_1_multi_4_0000_len_20712_11

2. Alcohol dehydrogenase  reverse rxn  acetaldehyde   ethanol, EC 1.1.1.1, 1.1.1.71
   Acetaldehyde + H+ + Nicotinamide adenine dinucleotide - reduced <-> Ethanol + Nicotinamide adenine dinucleotide  (cytosol)
   Genes: k141_304380_flag_1_multi_3_0000_len_15067_10

3. Sodium transport out via ABC system, EC 3.6.3.15, 3.6.3.7
   ATP [cytosol] + H2O [cytosol] + Sodium [cytosol] -> ADP [cytosol] + H+ [cytosol] + Sodium [extracellular space] + Phosphate [cytosol]
   Genes: k141_274530_flag_1_multi_6_0000_len_18588_3